Degradation of aromatic compounds - Saccharolobus sp. E5-1-F
KEGG pathway sule01220
Organism: Saccharolobus sp. E5-1-F (Prokaryotes > Archaea > Thermoproteota > Saccharolobus)
The steps and any description are KEGG's general ones. This genome's genes are matched to them by orthology.
Class: Pathway map

## Reactions
* trans-Cinnamate => cis-3-(3-Carboxyethenyl)-3,5-cyclohexadiene-1,2-diol. trans-Cinnamate + Oxygen + NADH + H+ <=> cis-3-(3-Carboxyethenyl)-3,5-cyclohexadiene-1,2-diol + NAD+ (R06783, EC 1.14.12.19). Catalysed by 3-phenylpropionate/trans-cinnamate dioxygenase ferredoxin reductase component: GFS03_03515, GFS03_03650; 3-phenylpropionate/trans-cinnamate dioxygenase subunit alpha: GFS03_05135.
* 2-Oxo-2,3-dihydrofuran-5-acetate => 3-Oxoadipate. 2-Oxo-2,3-dihydrofuran-5-acetate + H2O <=> 3-Oxoadipate (R02991, EC 3.1.1.24). Catalysed by 3-oxoadipate enol-lactonase: GFS03_11060.
* Toluene => Benzyl alcohol. Benzyl alcohol + 2 Oxidized ferredoxin + H2O <=> Toluene + Oxygen + 2 Reduced ferredoxin + 2 H+ (R02550, EC 1.14.13.-). Catalysed by toluene monooxygenase system protein A: GFS03_03520, GFS03_03525; toluene monooxygenase system ferredoxin subunit: GFS03_03535; toluene monooxygenase system protein D: GFS03_03540; toluene monooxygenase system protein E: GFS03_03545.
* 2-Carboxy-2,5-dihydro-5-oxofuran-2-acetate => 2-Oxo-2,3-dihydrofuran-5-acetate. 2-Carboxy-2,5-dihydro-5-oxofuran-2-acetate <=> 2-Oxo-2,3-dihydrofuran-5-acetate + CO2 (R03470, EC 4.1.1.44). Catalysed by 4-carboxymuconolactone decarboxylase: GFS03_13040.
* Toluene => 3-Cresol. Toluene + Oxygen + NADPH + H+ <=> 3-Cresol + NADP+ + H2O (R03562, EC 1.14.13.-). Catalysed by toluene monooxygenase system protein A: GFS03_03520, GFS03_03525; toluene monooxygenase system ferredoxin subunit: GFS03_03535; toluene monooxygenase system protein D: GFS03_03540; toluene monooxygenase system protein E: GFS03_03545.
* Toluene => 4-Cresol. Toluene + NADH + H+ + Oxygen <=> 4-Cresol + NAD+ + H2O (R05666, EC 1.14.13.236). Catalysed by toluene monooxygenase system protein A: GFS03_03520, GFS03_03525; toluene monooxygenase system ferredoxin subunit: GFS03_03535; toluene monooxygenase system protein D: GFS03_03540; toluene monooxygenase system protein E: GFS03_03545.
* Phenol => 4-Hydroxybenzoate. 4-Hydroxybenzoate <=> Phenol + CO2 (R01238, EC 4.1.1.61). Catalysed by flavin prenyltransferase: GFS03_09385.
* 4-Hydroxyphenylacetate => 3,4-Dihydroxyphenylacetate. 4-Hydroxyphenylacetate + Oxygen + NADH + H+ <=> 3,4-Dihydroxyphenylacetate + NAD+ + H2O (R02698, EC 1.14.14.9). Catalysed by 4-hydroxyphenylacetate 3-monooxygenase: GFS03_05910.
* 2-Chloromaleylacetate => 2-Maleylacetate. 2-Chloromaleylacetate + NADH <=> 2-Maleylacetate + NAD+ + Cl- (R05355, EC 1.3.1.32). Catalysed by maleylacetate reductase: GFS03_02970.
* Phenylpropanoate => cis-3-(Carboxy-ethyl)-3,5-cyclo-hexadiene-1,2-diol. Phenylpropanoate + Oxygen + NADH + H+ <=> cis-3-(Carboxy-ethyl)-3,5-cyclo-hexadiene-1,2-diol + NAD+ (R06782, EC 1.14.12.19). Catalysed by 3-phenylpropionate/trans-cinnamate dioxygenase ferredoxin reductase component: GFS03_03515, GFS03_03650; 3-phenylpropionate/trans-cinnamate dioxygenase subunit alpha: GFS03_05135.
* 1-Hydroxymethylnaphthalene => 1-Naphthaldehyde. 1-Hydroxymethylnaphthalene + NAD+ <=> 1-Naphthaldehyde + NADH + H+ (R06917, EC 1.1.1.1). Catalysed by alcohol dehydrogenase, propanol-preferring: GFS03_03020, GFS03_03215, GFS03_05210.
* (2-Naphthyl)methanol => 2-Naphthaldehyde. (2-Naphthyl)methanol + NAD+ <=> 2-Naphthaldehyde + NADH + H+ (R06927, EC 1.1.1.1). Catalysed by alcohol dehydrogenase, propanol-preferring: GFS03_03020, GFS03_03215, GFS03_05210.
* 2-Bromomaleylacetate => 2-Maleylacetate. 2-Bromomaleylacetate + NADH + H+ <=> 2-Maleylacetate + NAD+ + Bromide (R07781, EC 1.3.1.32). Catalysed by maleylacetate reductase: GFS03_02970.
